AGORA2 Salmonella enterica subsp enterica serovar Gallinarum str 9: Aminosugar metabolism
Organism: Salmonella enterica subsp enterica serovar Gallinarum str 9
16 reactions and 16 genes.

1. N-Acetylglucosamine Kinase, EC 2.7.1.59
   N-acetyl-D-glucosamine + ATP -> N-acetyl-D-glucosamine 6-phosphate(2-) + ADP + H+  (cytosol)

2. N-Acetylglucosamine-6-Phosphate Deacetylase, EC 3.5.1.25
   N-acetyl-D-glucosamine 6-phosphate(2-) + H2O -> Acetate + D-Glucosamine 6-phosphate  (cytosol)
   Genes: SG9_RS10565

3. Glucosamine-6-Phosphate Deaminase, EC 3.5.99.6
   D-Glucosamine 6-phosphate + H2O -> D-Fructose 6-phosphate + Ammonium  (cytosol)
   Genes: SG9_RS10570

4. Glutamine-Fructose-6-Phosphate Transaminase, EC 2.6.1.16
   D-Fructose 6-phosphate + L-glutamine -> D-Glucosamine 6-phosphate + L-glutamate  (cytosol)
   Genes: 909947.3.3834.peg or 909947.3.4698.peg

5. N-acetylmannosamine 6-phosphate epimerase, EC 5.1.3.9
   N-acetyl-D-mannosamine 6-phosphate(2-) <-> N-acetyl-D-glucosamine 6-phosphate(2-)  (cytosol)
   Genes: SG9_RS22105 or SG9_RS12180

6. N-Acetylneuraminate lyase, EC 4.1.3.3
   N-acetylneuraminate -> N-acetyl-D-mannosamine + Pyruvate  (cytosol)
   Genes: SG9_RS22115

7. N-Acetyl-D-Mannosamine Kinase, EC 2.7.1.60
   N-acetyl-D-mannosamine + ATP -> N-acetyl-D-mannosamine 6-phosphate(2-) + ADP + H+  (cytosol)
   Genes: SG9_RS22100

8. UDP-N-acetyl-D-glucosamine 2-epimerase (Hydrolysis), EC 3.2.1.183, 5.1.3.14, 5.1.3.7
   H2O + UDP-N-acetyl-alpha-D-glucosamine(2-) <-> N-acetyl-D-mannosamine + H+ + UDP  (cytosol)
   Genes: SG9_RS23585

9. CDPglucose 4,6-hydro-lyase, EC 4.2.1.45
   CDPglucose -> CDP-4-dehydro-6-deoxy-D-glucose + H2O  (cytosol)
   Genes: SG9_RS16975

10. Hexokinase (D-Glucosamine:ATP), EC 2.7.1.1, 2.7.1.8
   ATP + D-Glucosamine -> ADP + D-Glucosamine 6-phosphate + H+  (cytosol)

11. UDP-N-Acetylglucosamine Diphosphorylase, EC 2.7.7.23
   N-Acetyl-D-glucosamine 1-phosphate + H+ + UTP -> Diphosphate + UDP-N-acetyl-alpha-D-glucosamine(2-)  (cytosol)
   Genes: 909947.3.3833_5_4.peg

12. UDP-N-acetylglucosamine 2-epimerase, EC 5.1.3.14
   UDP-N-acetyl-alpha-D-glucosamine(2-) <-> UDP-N-acetyl-D-mannosamine  (cytosol)
   Genes: SG9_RS23585

13. UDP-N-acetyl-D-mannosamine oxidoreductase, EC 1.1.1.336
   H2O + 2 NAD+ + UDP-N-acetyl-D-mannosamine -> 3 H+ + 2 NADH + UDP-N-acetyl-D-mannosaminouronate  (cytosol)
   Genes: SG9_RS23580

14. UDP-N-Acetylglucosamine 4-Epimerase, EC 5.1.3.7
   UDP-N-acetyl-alpha-D-glucosamine(2-) <-> UDP-N-acetyl-D-galactosamine(2-)  (cytosol)
   Genes: SG9_RS10955 or (SG9_RS10955 or SG9_RS16965)

15. UDP-N-acetylglucosamine acyltransferase, EC 2.3.1.129
   (R)-3-Hydroxytetradecanoyl-[acyl-carrier protein] + UDP-N-acetyl-alpha-D-glucosamine(2-) <-> acyl carrier protein + UDP-3-O-(3-hydroxytetradecanoyl)-N-acetylglucosamine  (cytosol)
   Genes: SG9_RS08560

16. UDP-N-acetylglucosamine 1-carboxyvinyltransferase (EC 2.5.1.7)
   Phosphoenolpyruvate + UDP-N-acetyl-alpha-D-glucosamine(2-) <-> phosphate + UDP-N-acetyl-3-O-(1-carboxyvinyl)-D-glucosamine  (cytosol)
   Genes: SG9_RS21955

Genes: SG9_RS22115, SG9_RS10565, SG9_RS22105, SG9_RS12180, SG9_RS22100, SG9_RS16975, SG9_RS10570, 909947.3.3834.peg, 909947.3.4698.peg, SG9_RS23580, SG9_RS23585, SG9_RS10955, SG9_RS16965, SG9_RS08560, SG9_RS21955, 909947.3.3833_5_4.peg